Starch and sucrose metabolism in Yarrowia lipolytica CLIB122
Subsystem of blankName (SysBioChalmers/Yarrowia_Multifactor), a genome-scale metabolic model of Yarrowia lipolytica CLIB122. It holds 10 reactions and 19 genes.

- UDP-D-glucose [cytoplasm] => (1-3)-beta-D-glucan [cell envelope] + H+_p+1 [cytoplasm] + UDP [cytoplasm]. 1,3-beta-glucan synthase, encoded by YALI0C01411g or YALI0E21021g.
- UDP-D-glucose [cytoplasm] => H+_p+1 [cytoplasm] + UDP [cytoplasm] + (1-6)-beta-D-glucan [cell envelope]. (1-6)-beta-glucan synthase, encoded by YALI0C14190g.
- UDP-D-glucose + D-glucose 6-phosphate => H+_p+1 + UDP + alpha,alpha-trehalose 6-phosphate in the cytoplasm. alpha,alpha-trehalose-phosphate synthase (UDP-forming), encoded by YALI0D14476g and YALI0E14685g and YALI0E31086g.
- H2O + alpha,alpha-trehalose 6-phosphate => phosphate + trehalose in the cytoplasm. trehalose-phosphatase, encoded by YALI0D14476g.
- H2O + trehalose => 2 D-glucose in the cytoplasm. alpha,alpha-trehalase, encoded by YALI0D15598g.
- H2O + (1-3)-beta-D-glucan => D-glucose in the extracellular. exo-1,3-beta-glucan glucohydrase, encoded by YALI0F05390g or YALI0B03564g or YALI0A07142g or YALI0C12056g or YALI0B17996g or YALI0E34155g.
- UDP-D-glucose + H2O => H+_p+1 + UDP + glycogen in the cytoplasm. glycogen (starch) synthase, encoded by (YALI0C21065g and YALI0F18502g) or (YALI0F08723g and YALI0F18502g).
- H2O + glycogen => D-glucose in the cytoplasm. glucan 1,4-alpha-glucosidase, encoded by YALI0A19074g.
- phosphate + glycogen => D-glucose 1-phosphate in the cytoplasm. glycogen phosphorylase, encoded by YALI0F04169g.
- H2O + cellobiose => 2 D-glucose in the cytoplasm. cellobiose glucohydrolase, encoded by YALI0E31009g.

Genes: YALI0C01411g, YALI0E21021g, YALI0C14190g, YALI0D15598g, YALI0D14476g, YALI0E14685g, YALI0E31086g, YALI0F05390g, YALI0B03564g, YALI0A07142g, YALI0C12056g, YALI0B17996g, YALI0E34155g, YALI0A19074g, YALI0C21065g, YALI0F18502g, YALI0F08723g, YALI0F04169g, YALI0E31009g